Lactobacillus uvarum DSM 19971 (Tjmoutinho/Lactobacillus): Reactions with no subsystem (part 1 of 2)
Organism: Liquorilactobacillus uvarum DSM 19971
278 reactions and 217 genes.

1. N-Acyl-L-aspartate amidohydrolase (rxn00390_c), EC 3.5.1.15
   H2O + N-Acyl-L-aspartate <=> L-Aspartate + Carboxylic acid  (cytosol)
   Genes: 1423812_._3_._peg_._855

2. aminopeptidase (rxn12637_c), EC 3.4.13.18
   H2O + gly-asp-L <=> Glycine + L-Aspartate  (cytosol)
   Genes: (1423812_._3_._peg_._1671 or 1423812_._3_._peg_._677) or 1423812_._3_._peg_._1828

3. Gly-Phe aminopeptidase (rxn12846_c), EC 3.4.11.2
   H2O + Gly-Phe <=> Glycine + L-Phenylalanine  (cytosol)
   Genes: (1423812_._3_._peg_._1671 or 1423812_._3_._peg_._677) or 1423812_._3_._peg_._1828

4. aminopeptidase (rxn12641_c), EC 3.4.13.18
   H2O + L-alanylglycine <=> Glycine + L-Alanine  (cytosol)
   Genes: (1423812_._3_._peg_._1671 or 1423812_._3_._peg_._677) or 1423812_._3_._peg_._1828

5. Gly-Try aminopeptidase (rxn12847_c), EC 3.4.11.2
   H2O + Gly-Tyr <=> Glycine + L-Tyrosine  (cytosol)
   Genes: (1423812_._3_._peg_._1671 or 1423812_._3_._peg_._677) or 1423812_._3_._peg_._1828

6. aminopeptidase (rxn12646_c), EC 3.4.13.18
   H2O + Gly-Gln <=> Glycine + L-Glutamine  (cytosol)
   Genes: (1423812_._3_._peg_._1671 or 1423812_._3_._peg_._677) or 1423812_._3_._peg_._1828

7. Gly-Cys aminopeptidase (rxn12844_c), EC 3.4.11.2
   H2O + Gly-Cys <=> Glycine + L-Cysteine  (cytosol)
   Genes: (1423812_._3_._peg_._1671 or 1423812_._3_._peg_._677) or 1423812_._3_._peg_._1828

8. methionyl aminopeptidase (rxn12634_c)
   H2O + gly-glu-L <=> L-Glutamate + Glycine  (cytosol)
   Genes: (1423812_._3_._peg_._1671 or 1423812_._3_._peg_._677) or 1423812_._3_._peg_._1828

9. 10-Formyltetrahydrofolate:L-glutamate ligase (ADP-forming) (rxn01210_c), EC 6.3.2.12, 6.3.2.17
   ATP + L-Glutamate + 10-Formyltetrahydrofolate => ADP + Phosphate + H+ + 10-Formyl-THF-L-glutamate  (cytosol)
   Genes: (1423812_._3_._peg_._136 or 1423812_._3_._peg_._575) and (1423812_._3_._peg_._136 or 1423812_._3_._peg_._575)

10. methionyl aminopeptidase (rxn12640_c)
   H2O + ala-L-glu-L <=> L-Glutamate + L-Alanine  (cytosol)
   Genes: (1423812_._3_._peg_._1671 or 1423812_._3_._peg_._677) or 1423812_._3_._peg_._1828

11. 4-Hydroxy-L-glutamate:2-oxoglutarate aminotransferase (rxn02339_c), EC 2.6.1.23
   2-Oxoglutarate + 4-Hydroxy-L-glutamate <=> L-Glutamate + 4-Hydroxy-2-oxoglutarate  (cytosol)
   Genes: 1423812_._3_._peg_._105 or 1423812_._3_._peg_._1277 or 1423812_._3_._peg_._1555 or 1423812_._3_._peg_._1571 or 1423812_._3_._peg_._1682 or 1423812_._3_._peg_._25 or 1423812_._3_._peg_._818

12. ATP:L-glutamate 1-phosphotransferase (rxn00181_c), EC 2.7.2.13
   ATP + L-Glutamate + H+ <=> ADP + L-Glutamyl 1-phosphate  (cytosol)
   Genes: 1423812_._3_._peg_._996

13. GramPositiveBiomass auto biomass (bio1)
   41.2914 ATP + 0.00793966 NAD + 0.00793966 NADP + 0.00793966 CoA + 0.00793966 FAD + 0.00793966 Pyridoxal phosphate + 0.00793966 S-Adenosyl-L-methionine + 0.261005 L-Glutamate + 0.00793966 Heme + 0.00793966 Mn2+ + 0.409331 Glycine + 0.00793966 Zn2+ + 0.267561 L-Alanine + 0.0424026 GTP + 0.323695 L-Lysine + 0.148326 L-Aspartate + 0.00793966 GSH + 0.00793966 Sulfate + 0.193398 L-Arginine + 0.0261242 CTP + 0.261005 L-Glutamine + 0.216753 L-Serine + 0.00793966 TPP + 0.00793966 Cu2+ + 0.113498 L-Methionine + 0.0282247 UTP + 0.00793966 Ca2+ + 0.0544956 L-Tryptophan + 0.176189 L-Phenylalanine + 41.257 H+ + 0.11104 L-Tyrosine + 0.056954 L-Cysteine + 0.00793966 Tetrahydrofolate + 0.00793966 Cl- + 0.34746 L-Leucine + 0.0169675 dATP + 0.00793966 Putrescine + 0.0819482 L-Histidine + 0.161028 L-Proline + 0.148326 L-Asparagine + 0.00793966 Co2+ + 0.307716 L-Valine + 0.186842 L-Threonine + 0.00793966 Calomide + 0.00793966 10-Formyltetrahydrofolate + 0.00793966 K+ + 0.00793966 Riboflavin + 0.00990956 dGTP + 0.00793966 Mg + 0.00793966 Spermidine + 0.270429 L-Isoleucine + 0.00793966 5-Methyltetrahydrofolate + 0.00990956 dCTP + 0.0169675 TTP + 0.00793966 Siroheme + 0.00180606 Bactoprenyl diphosphate + 0.00793966 Fe2+ + 0.00793966 fe3 + 0.00180606 tcam + 0.00793966 ACP + 0.00793966 2-Demethylmenaquinone 8 + 0.00793966 Menaquinone 8 + 0.00858713 phosphatidylethanolamine dioctadecanoyl + 0.00858713 Phosphatidylglycerol dioctadecanoyl + 0.00793966 Ubiquinone-8 + 0.00180606 Peptidoglycan polymer (n subunits) + 0.00180606 glycerol teichoic acid (n=45), linked, unsubstituted + 0.00180606 glycerol teichoic acid (n=45), linked, D-ala substituted + 0.00180606 glycerol teichoic acid (n=45), linked, glucose substituted + 0.00858713 Diisoheptadecanoylphosphatidylethanolamine + 0.00858713 Dianteisoheptadecanoylphosphatidylethanolamine + 0.00858713 Diisoheptadecanoylphosphatidylglycerol + 0.00858713 Dianteisoheptadecanoylphosphatidylglycerol + 0.00180606 Stearoyllipoteichoic acid (n=24), linked, unsubstituted + 0.00180606 Isoheptadecanoyllipoteichoic acid (n=24), linked, unsubstituted + 0.00180606 Anteisoheptadecanoyllipoteichoic acid (n=24), linked, unsubstituted + 0.00180606 Stearoyllipoteichoic acid (n=24), linked, glucose substituted + 0.00180606 Isoheptadecanoyllipoteichoic acid (n=24), linked, glucose substituted + 0.00180606 Anteisoheptadecanoyllipoteichoic acid (n=24), linked, glucose substituted + 0.00180606 Stearoyllipoteichoic acid (n=24), linked, N-acetyl-D-glucosamine + 0.00180606 Isoheptadecanoyllipoteichoic acid (n=24), linked, N-acetyl-D-glucosamine + 0.00180606 Anteisoheptadecanoyllipoteichoic acid (n=24), linked, N-acetyl-D-glucosamine + 0.00180606 Stearoyllipoteichoic acid (n=24), linked, D-alanine substituted + 0.00180606 Isoheptadecanoyllipoteichoic acid (n=24), linked, D-alanine substituted + 0.00180606 Anteisoheptadecanoyllipoteichoic acid (n=24), linked, D-alanine substituted + 0.00858713 Stearoylcardiolipin (B. subtilis) + 0.00858713 Isoheptadecanoylcardiolipin (B. subtilis) + 0.00858713 Anteisoheptadecanoylcardiolipin (B. subtilis) + Protein biosynthesis + DNA replication + RNA transcription => 45.354 H2O + 41.257 ADP + 41.2491 Phosphate + 0.1849 PPi + 0.00793966 Dimethylbenzimidazole + 0.00793966 Cobinamide + Biomass + 0.00793966 apo-ACP + 0.00722423 Peptidoglycan polymer (n-1 subunits)  (cytosol)

14. Peptidoglycan subunit synthesis (rxn10199_c)
   Undecaprenyl-diphospho-N-acetylmuramoyl--N-acetylglucosamine-L-ala-D-glu-meso-2-6-diaminopimeloyl-D-ala-D-ala + Peptidoglycan polymer (n-1 subunits) <=> Bactoprenyl diphosphate + Peptidoglycan polymer (n subunits)  (cytosol)
   Genes: 1423812_._3_._peg_._101 or 1423812_._3_._peg_._1387

15. Teichoic acid (glucose substituted) export (rxn10195_c), EC 3.6.3.40
   Prenol-45n teichoic acid-glucose substituted + Peptidoglycan polymer (n-1 subunits) => H+ + Undecaprenylphosphate + glycerol teichoic acid (n=45), linked, glucose substituted  (cytosol)

16. Teichoic acid (unsubstituted) export (rxn10194_c), EC 3.6.3.40
   Prenol-45n teichoic acid + Peptidoglycan polymer (n-1 subunits) => H+ + Undecaprenylphosphate + glycerol teichoic acid (n=45), linked, unsubstituted  (cytosol)

17. Teichoic acid (D-alanine substituted) export (rxn10196_c), EC 3.6.3.40
   Prenol-45n teichoic acid-alanine substituted + Peptidoglycan polymer (n-1 subunits) => H+ + Undecaprenylphosphate + glycerol teichoic acid (n=45), linked, D-ala substituted  (cytosol)

18. methionyl aminopeptidase (rxn12644_c)
   H2O + ala-L-Thr-L <=> L-Alanine + L-Threonine  (cytosol)
   Genes: (1423812_._3_._peg_._1671 or 1423812_._3_._peg_._677) or 1423812_._3_._peg_._1828

19. aminopeptidase (rxn12639_c), EC 3.4.13.18
   H2O + Ala-Gln <=> L-Alanine + L-Glutamine  (cytosol)
   Genes: (1423812_._3_._peg_._1671 or 1423812_._3_._peg_._677) or 1423812_._3_._peg_._1828

20. aminopeptidase (rxn12633_c), EC 3.4.13.18
   H2O + ala-L-asp-L <=> L-Alanine + L-Aspartate  (cytosol)
   Genes: (1423812_._3_._peg_._1671 or 1423812_._3_._peg_._677) or 1423812_._3_._peg_._1828

21. aminopeptidase (rxn12642_c), EC 3.4.13.18
   H2O + Ala-His <=> L-Alanine + L-Histidine  (cytosol)
   Genes: (1423812_._3_._peg_._1671 or 1423812_._3_._peg_._677) or 1423812_._3_._peg_._1828

22. methionyl aminopeptidase (rxn12636_c)
   H2O + H+ + met-L-ala-L <=> L-Alanine + L-Methionine  (cytosol)
   Genes: (1423812_._3_._peg_._1671 or 1423812_._3_._peg_._677) or 1423812_._3_._peg_._1828

23. aminopeptidase (rxn12635_c), EC 3.4.13.18
   H2O + Gly-Met <=> Glycine + L-Methionine  (cytosol)
   Genes: (1423812_._3_._peg_._1671 or 1423812_._3_._peg_._677) or 1423812_._3_._peg_._1828

24. Gly-Leu aminopeptidase (rxn12845_c), EC 3.4.11.2
   H2O + Gly-Leu <=> Glycine + L-Leucine  (cytosol)
   Genes: (1423812_._3_._peg_._1671 or 1423812_._3_._peg_._677) or 1423812_._3_._peg_._1828

25. methionyl aminopeptidase (rxn12645_c)
   H2O + gly-asn-L <=> Glycine + L-Asparagine  (cytosol)
   Genes: (1423812_._3_._peg_._1671 or 1423812_._3_._peg_._677) or 1423812_._3_._peg_._1828

26. L-Histidinol:NAD+ oxidoreductase (rxn00859_c), EC 1.1.1.23
   H2O + 2 NAD + L-Histidinol <=> 2 NADH + 3 H+ + L-Histidine  (cytosol)
   Genes: 1423812_._3_._peg_._524

27. thiazole phosphate synthesis (rxn09310_c)
   ATP + L-Tyrosine + L-Cysteine + 1-deoxy-D-xylulose5-phosphate => H2O + CO2 + PPi + AMP + L-Alanine + 2 H+ + 4-Methyl-5--2-phosphoethyl-thiazole + 4-Hydroxy-benzylalcohol  (cytosol)
   Genes: 1423812_._3_._peg_._1514

28. O-Succinyl-L-homoserine succinate-lyase (adding cysteine) (rxn01816_c), EC 2.5.1.48
   Succinate + H+ + Cystathionine <=> L-Cysteine + O-Succinyl-L-homoserine  (cytosol)
   Genes: 1423812_._3_._peg_._2003

29. O-Acylcarnitine acylhydrolase (rxn06062_c), EC 3.1.1.28
   H2O + O-Acylcarnitine <=> Carboxylic acid + H+ + Carnitine  (cytosol)
   Genes: 1423812_._3_._peg_._968

30. Acyl-CoA hydrolase (rxn05824_c), EC 3.1.2.18, 3.1.2.19, 3.1.2.20
   H2O + Acyl-CoA <=> CoA + Carboxylic acid + 2 H+  (cytosol)
   Genes: 1423812_._3_._peg_._2070

31. Biotin synthase (rxn08180_c), EC 2.8.1.6
   S-Adenosyl-L-methionine + S + Dethiobiotin => L-Methionine + H+ + BIOT + 5'-Deoxyadenosine  (cytosol)
   Genes: 1423812_._3_._peg_._2626

32. citrate hydroxymutase (rxn00973_c), EC 4.2.1.3
   Citrate <=> Isocitrate  (cytosol)
   Genes: 1423812_._3_._peg_._2040

33. [Acyl-carrier-protein] acetyltransferase (rxn05457_c)
   CoA + Myristoyl-ACP <=> Myristoyl-CoA + ACP  (cytosol)
   Genes: 1423812_._3_._peg_._939

34. stearyl-ACP:[acyl-carrier-protein] transferase (rxn05459_c), EC 2.3.1.3
   CoA + H+ + Octodecanoyl-ACP <=> strcoa + ACP  (cytosol)
   Genes: 1423812_._3_._peg_._939

35. 13-methyl-tetra-decanoyl-ACP:[acyl-carrier-protein] transferase (rxn05453_c), EC 2.3.1.0
   CoA + 2 H+ + 13-methyl-tetra-decanoyl-ACP <=> fa3coa + ACP  (cytosol)
   Genes: 1423812_._3_._peg_._939

36. 2-methylbutanoyl-CoA:[acyl-carrier-protein] transferase (rxn05358_c), EC 2.3.1.0
   2-Methylbutyryl-CoA + ACP <=> CoA + H+ + 2-methylbutyryl-ACP  (cytosol)
   Genes: 1423812_._3_._peg_._939

37. 4-methyl-3-oxo-hexanoyl-ACP:malonyl-[acyl-carrier-protein] C-acyltransferase (decarboxylating) (rxn05359_c), EC 2.3.1.0
   Malonyl-acyl-carrierprotein- + 2-methylbutyryl-ACP => CO2 + ACP + 4-methyl-3-oxo-hexanoyl-ACP  (cytosol)
   Genes: (1423812_._3_._peg_._1667 or 1423812_._3_._peg_._941) and 1423812_._3_._peg_._937

38. 2-methylpropionyl-CoA:[acyl-carrier-protein] transferase (rxn05408_c), EC 2.3.1.0
   Isobutyryl-CoA + ACP <=> CoA + H+ + isobutyryl-ACP  (cytosol)
   Genes: 1423812_._3_._peg_._939

39. 2-methylpropionyl-ACP:malonyl-[acyl-carrier-protein] C-acyltransferase (decarboxylating) (rxn05409_c), EC 2.3.1.0
   Malonyl-acyl-carrierprotein- + isobutyryl-ACP => CO2 + ACP + 4-methyl-3-oxo-pentanoyl-ACP  (cytosol)
   Genes: (1423812_._3_._peg_._1667 or 1423812_._3_._peg_._941) and 1423812_._3_._peg_._937

40. 14-methyl-hexa-decanoyl-ACP:[acyl-carrier-protein] transferase (rxn05452_c), EC 2.3.1.0
   CoA + 2 H+ + 14-methyl-hexa-decanoyl-ACP <=> fa12coa + ACP  (cytosol)
   Genes: 1423812_._3_._peg_._939

41. anteisoheptadecanoyl-glycerol-3-phosphate O-acyltransferase (rxn10206_c), EC 2.3.1.15
   Glycerol-3-phosphate + fa12coa => CoA + 1-anteisoheptadecanoyl-sn-glycerol 3-phosphate  (cytosol)

42. anteisoheptadecanoyl-1-acylglycerol-3-phosphate O-acyltransferase (rxn10215_c), EC 2.3.1.51
   fa12coa + 1-anteisoheptadecanoyl-sn-glycerol 3-phosphate => CoA + H+ + 1,2-dianteisoheptadecanoyl-sn-glycerol 3-phosphate  (cytosol)

43. anteisoheptadecanoyl-Diacylglycerol kinase (rxn10254_c), EC 2.7.1.107
   ATP + 1,2-Dianteisoheptadecanoyl-sn-glycerol <=> ADP + 1,2-dianteisoheptadecanoyl-sn-glycerol 3-phosphate  (cytosol)
   Genes: 1423812_._3_._peg_._1757

44. anteisoheptadecanoyl-phosphatidate cytidylyltransferase (rxn10221_c), EC 2.7.7.41
   CTP + 1,2-dianteisoheptadecanoyl-sn-glycerol 3-phosphate <=> PPi + H+ + CDP-1,2-dianteisoheptadecanoylglycerol  (cytosol)
   Genes: 1423812_._3_._peg_._1805

45. anteisoheptadecanoyl-CDPdiacylglycerol:sn-glycerol-3-phosphate 3-phosphatidyltransferase (rxn10260_c), EC 2.7.8.5
   Glycerol-3-phosphate + CDP-1,2-dianteisoheptadecanoylglycerol <=> CMP + Dianteisoheptadecanoylphosphatidylglycerophosphate  (cytosol)
   Genes: 1423812_._3_._peg_._956

46. anteisoheptadecanoyl-Phosphatidylglycerophosphate phosphohydrolase (rxn10266_c), EC 3.1.3.27
   H2O + Dianteisoheptadecanoylphosphatidylglycerophosphate => Phosphate + H+ + Dianteisoheptadecanoylphosphatidylglycerol  (cytosol)

47. anteisoheptadecanoyl-cardiolipin synthase (rxn10338_c)
   2 Dianteisoheptadecanoylphosphatidylglycerol => Glycerol + Anteisoheptadecanoylcardiolipin (B. subtilis)  (cytosol)

48. Glycerophosphodiester phosphodiesterase (Glycerophosphoglycerol) (rxn08669_c), EC 3.1.4.46
   H2O + Glycerophosphoglycerol <=> H+ + Glycerol-3-phosphate + Glycerol  (cytosol)
   Genes: 1423812_._3_._peg_._329

49. isopentadecanoyl-CDPdiacylglycerol:sn-glycerol-3-phosphate 3-phosphatidyltransferase (rxn10262_c), EC 2.7.8.5
   Glycerol-3-phosphate + CDP-1,2-diisopentadecanoylglycerol <=> CMP + Diisopentadecanoylphosphatidylglycerophosphate  (cytosol)
   Genes: 1423812_._3_._peg_._956

50. anteisopentadecanoyl-CDPdiacylglycerol:sn-glycerol-3-phosphate 3-phosphatidyltransferase (rxn10263_c), EC 2.7.8.5
   Glycerol-3-phosphate + CDP-1,2-dianteisopentadecanoylglycerol <=> CMP + Dianteisopentadecanoylphosphatidylglycerophosphate  (cytosol)
   Genes: 1423812_._3_._peg_._956

51. Phosphatidylglycerol synthase (n-C16:0) (rxn09111_c), EC 2.7.8.5
   Glycerol-3-phosphate + CDP-1,2-dihexadecanoylglycerol <=> CMP + Phosphatidylglycerophosphate dihexadecanoyl  (cytosol)
   Genes: 1423812_._3_._peg_._956

52. Phosphatidylglycerol synthase (n-C18:1) (rxn09114_c), EC 2.7.8.5
   Glycerol-3-phosphate + CDP-1,2-dioctadec-11-enoylglycerol <=> CMP + Phosphatidylglycerophosphate dioctadec-11-enoyl  (cytosol)
   Genes: 1423812_._3_._peg_._956

53. isohexadecanoyl-CDPdiacylglycerol:sn-glycerol-3-phosphate 3-phosphatidyltransferase (rxn10264_c), EC 2.7.8.5
   Glycerol-3-phosphate + CDP-1,2-diisohexadecanoylglycerol <=> CMP + Diisohexadecanoylphosphatidylglycerophosphate  (cytosol)
   Genes: 1423812_._3_._peg_._956

54. Phosphatidylglycerol synthase (n-C18:0) (rxn09113_c), EC 2.7.8.5
   Glycerol-3-phosphate + CDP-1,2-dioctadecanoylglycerol <=> CMP + Phosphatidylglycerophosphate dioctadecanoyl  (cytosol)
   Genes: 1423812_._3_._peg_._956

55. Phosphatidylglycerol synthase (n-C14:1) (rxn09110_c), EC 2.7.8.5
   Glycerol-3-phosphate + CDP-1,2-ditetradec-7-enoylglycerol <=> CMP + Phosphatidylglycerophosphate ditetradec-7-enoyl  (cytosol)
   Genes: 1423812_._3_._peg_._956

56. Phosphatidylglycerol synthase (n-C14:0) (rxn09109_c), EC 2.7.8.5
   Glycerol-3-phosphate + CDP-1,2-ditetradecanoylglycerol <=> CMP + Phosphatidylglycerophosphate ditetradecanoyl  (cytosol)
   Genes: 1423812_._3_._peg_._956

57. isoheptadecanoyl-CDPdiacylglycerol:sn-glycerol-3-phosphate 3-phosphatidyltransferase (rxn10259_c), EC 2.7.8.5
   Glycerol-3-phosphate + CDP-1,2-diisoheptadecanoylglycerol <=> CMP + Diisoheptadecanoylphosphatidylglycerophosphate  (cytosol)
   Genes: 1423812_._3_._peg_._956

58. isoheptadecanoyl-Phosphatidylglycerophosphate phosphohydrolase (rxn10265_c), EC 3.1.3.27
   H2O + Diisoheptadecanoylphosphatidylglycerophosphate => Phosphate + H+ + Diisoheptadecanoylphosphatidylglycerol  (cytosol)

59. isoheptadecanoyl-cardiolipin synthase (rxn10337_c)
   2 Diisoheptadecanoylphosphatidylglycerol => Glycerol + Isoheptadecanoylcardiolipin (B. subtilis)  (cytosol)

60. isotetradecanoyl-CDPdiacylglycerol:sn-glycerol-3-phosphate 3-phosphatidyltransferase (rxn10261_c), EC 2.7.8.5
   Glycerol-3-phosphate + CDP-1,2-diisotetradecanoylglycerol <=> CMP + Diisotetradecanoylphosphatidylglycerophosphate  (cytosol)
   Genes: 1423812_._3_._peg_._956

61. Phosphatidylglycerol synthase (n-C12:0) (rxn09108_c), EC 2.7.8.5
   Glycerol-3-phosphate + CDP-1,2-didodecanoylglycerol <=> CMP + Phosphatidylglycerophosphate didodecanoyl  (cytosol)
   Genes: 1423812_._3_._peg_._956

62. Phosphatidylglycerol synthase (n-C16:1) (rxn09112_c), EC 2.7.8.5
   Glycerol-3-phosphate + CDP-1,2-dihexadec-9-enoylglycerol <=> CMP + Phosphatidylglycerophosphate dihexadec-9-enoyl  (cytosol)
   Genes: 1423812_._3_._peg_._956

63. isoheptadecanoyl-glycerol-3-phosphate O-acyltransferase (rxn10205_c), EC 2.3.1.15
   Glycerol-3-phosphate + fa11coa => CoA + 1-isoheptadecanoyl-sn-glycerol 3-phosphate  (cytosol)

64. isoheptadecanoyl-1-acylglycerol-3-phosphate O-acyltransferase (rxn10214_c), EC 2.3.1.51
   fa11coa + 1-isoheptadecanoyl-sn-glycerol 3-phosphate => CoA + H+ + 1,2-diisoheptadecanoyl-sn-glycerol 3-phosphate  (cytosol)

65. isoheptadecanoyl-Diacylglycerol kinase (rxn10253_c), EC 2.7.1.107
   ATP + 1,2-Diisoheptadecanoyl-sn-glycerol <=> ADP + 1,2-diisoheptadecanoyl-sn-glycerol 3-phosphate  (cytosol)
   Genes: 1423812_._3_._peg_._1757

66. isoheptadecanoyl-phosphatidate cytidylyltransferase (rxn10220_c), EC 2.7.7.41
   CTP + 1,2-diisoheptadecanoyl-sn-glycerol 3-phosphate <=> PPi + H+ + CDP-1,2-diisoheptadecanoylglycerol  (cytosol)
   Genes: 1423812_._3_._peg_._1805

67. isoheptadecanoyl-CDPdiacylglycerol-serine O-phosphatidyltransferase (rxn10226_c), EC 2.7.8.8
   L-Serine + CDP-1,2-diisoheptadecanoylglycerol => CMP + 2 H+ + Diisoheptadecanoylphosphatidylserine  (cytosol)

68. isoheptadecanoyl-phosphatidylserine decarboxylase (rxn10232_c), EC 4.1.1.65
   2 H+ + Diisoheptadecanoylphosphatidylserine => CO2 + Diisoheptadecanoylphosphatidylethanolamine  (cytosol)

69. Lysophospholipase L2 (2-acylglycerophosphotidate, n-C18:0) (rxn08822_c), EC 3.1.1.5
   2 H+ + Glycerol-3-phosphate + ocdca => H2O + 2-octadecanoyl-sn-glycerol 3-phosphate  (cytosol)

70. Phospholipase A1 (phosphatidate, n-C18:0) (periplasm) (rxn09128_c), EC 3.1.1.32
   H+ + ocdca + 2-octadecanoyl-sn-glycerol 3-phosphate => H2O + 1,2-dioctadecanoyl-sn-glycerol 3-phosphate  (cytosol)

71. CDP-diacylglycerol synthetase (n-C18:0) (rxn08311_c), EC 2.7.7.41
   CTP + 1,2-dioctadecanoyl-sn-glycerol 3-phosphate <=> PPi + H+ + CDP-1,2-dioctadecanoylglycerol  (cytosol)
   Genes: 1423812_._3_._peg_._1805

72. diacylglycerol kinase (n-C18:0) (rxn08299_c), EC 2.7.1.107
   ATP + 1,2-Diacyl-sn-glycerol dioctadecanoyl <=> ADP + 1,2-dioctadecanoyl-sn-glycerol 3-phosphate  (cytosol)
   Genes: 1423812_._3_._peg_._1757

73. anteisoheptadecanoyl-CDPdiacylglycerol-serine O-phosphatidyltransferase (rxn10227_c), EC 2.7.8.8
   L-Serine + CDP-1,2-dianteisoheptadecanoylglycerol => CMP + 2 H+ + Dianteisoheptadecanoylphosphatidylserine  (cytosol)

74. anteisoheptadecanoyl-phosphatidylserine decarboxylase (rxn10233_c), EC 4.1.1.65
   2 H+ + Dianteisoheptadecanoylphosphatidylserine => CO2 + Dianteisoheptadecanoylphosphatidylethanolamine  (cytosol)

75. 12-methyl-tetra-decanoyl-ACP:[acyl-carrier-protein] transferase (rxn05451_c), EC 2.3.1.0
   CoA + 2 H+ + 12-methyl-tetra-decanoyl-ACP <=> fa4coa + ACP  (cytosol)
   Genes: 1423812_._3_._peg_._939

76. 12-methyl-tridecanoyl-ACP:[acyl-carrier-protein] transferase (rxn05455_c), EC 2.3.1.0
   CoA + 2 H+ + 12-methyl-tridecanoyl-ACP <=> fa1coa + ACP  (cytosol)
   Genes: 1423812_._3_._peg_._939

77. 15-methyl-hexa-decanoyl-ACP:[acyl-carrier-protein] transferase (rxn05454_c), EC 2.3.1.0
   CoA + 2 H+ + 15-methyl-hexa-decanoyl-ACP <=> fa11coa + ACP  (cytosol)
   Genes: 1423812_._3_._peg_._939

78. 14-methyl-pentadecanoyl-ACP:[acyl-carrier-protein] transferase (rxn05456_c), EC 2.3.1.0
   CoA + 2 H+ + 14-methyl-pentadecanoyl-ACP <=> fa6coa + ACP  (cytosol)
   Genes: 1423812_._3_._peg_._939

79. 3-methylbutanoyl-CoA:[acyl-carrier-protein] transferase (rxn05383_c), EC 2.3.1.0
   Isovaleryl-CoA + ACP <=> CoA + H+ + isovaleryl-ACP  (cytosol)
   Genes: 1423812_._3_._peg_._939

80. 3-methylbutanoyl-ACP:malonyl-[acyl-carrier-protein] C-acyltransferase (decarboxylating) (rxn05384_c), EC 2.3.1.0
   Malonyl-acyl-carrierprotein- + isovaleryl-ACP => CO2 + ACP + 5-methyl-3-oxo-hexanoyl-ACP  (cytosol)
   Genes: (1423812_._3_._peg_._1667 or 1423812_._3_._peg_._941) and 1423812_._3_._peg_._937

81. 5-methyl-3-oxo-hexanoyl-ACP:NADP+ oxidoreductase (rxn05385_c), EC 1.1.1.0
   NADPH + H+ + 5-methyl-3-oxo-hexanoyl-ACP => NADP + 5-methyl-3-hydroxy-hexanoyl-ACP  (cytosol)

82. 5-methyl-3-hydroxy-hexanoyl-ACP hydro-lyase (rxn05386_c), EC 4.2.1.0
   5-methyl-3-hydroxy-hexanoyl-ACP => H2O + 5-methyl-trans-hex-2-enoyl-ACP  (cytosol)

83. 5-methyl-trans-hex-2-enoyl-ACP:NAD+ oxidoreductase (A-specific) (rxn05439_c), EC 1.3.1.0
   NADH + H+ + 5-methyl-trans-hex-2-enoyl-ACP => NAD + 5-methyl-hexanoyl-ACP  (cytosol)
   Genes: 1423812_._3_._peg_._931

84. 5-methyl-hexanoyl-ACP:malonyl-[acyl-carrier-protein] C-acyltransferase (decarboxylating) (rxn05388_c), EC 2.3.1.0
   Malonyl-acyl-carrierprotein- + 5-methyl-hexanoyl-ACP => CO2 + ACP + 7-methyl-3-oxo-octanoyl-ACP  (cytosol)
   Genes: (1423812_._3_._peg_._1667 or 1423812_._3_._peg_._941) and 1423812_._3_._peg_._937

85. 7-methyl-3-oxo-octanoyl-ACP:NADP+ oxidoreductase (rxn05389_c), EC 1.1.1.0
   NADPH + H+ + 7-methyl-3-oxo-octanoyl-ACP => NADP + 7-methyl-3-hydroxy-octanoyl-ACP  (cytosol)

86. 7-methyl-3-hydroxy-octanoyl-ACP hydro-lyase (rxn05390_c), EC 4.2.1.0
   7-methyl-3-hydroxy-octanoyl-ACP => H2O + 7-methyl-trans-oct-2-enoyl-ACP  (cytosol)

87. 7-methyl-trans-oct-2-enoyl-ACP:NAD+ oxidoreductase (A-specific) (rxn05440_c), EC 1.3.1.0
   NADH + H+ + 7-methyl-trans-oct-2-enoyl-ACP => NAD + 7-methyl-octanoyl-ACP  (cytosol)
   Genes: 1423812_._3_._peg_._931

88. 7-methyl-octanoyl-ACP:malonyl-[acyl-carrier-protein] C-acyltransferase (decarboxylating) (rxn05392_c), EC 2.3.1.0
   Malonyl-acyl-carrierprotein- + 7-methyl-octanoyl-ACP => CO2 + ACP + 9-methyl-3-oxo-decanoyl-ACP  (cytosol)
   Genes: (1423812_._3_._peg_._1667 or 1423812_._3_._peg_._941) and 1423812_._3_._peg_._937

89. 9-methyl-3-oxo-decanoyl-ACP:NADP+ oxidoreductase (rxn05393_c), EC 1.1.1.0
   NADPH + H+ + 9-methyl-3-oxo-decanoyl-ACP => NADP + 9-methyl-3-hydroxy-decanoyl-ACP  (cytosol)

90. 9-methyl-3-hydroxy-decanoyl-ACP hydro-lyase (rxn05394_c), EC 4.2.1.0
   9-methyl-3-hydroxy-decanoyl-ACP => H2O + 9-methyl-trans-dec-2-enoyl-ACP  (cytosol)

91. 9-methyl-trans-dec-2-enoyl-ACP:NAD+ oxidoreductase (A-specific) (rxn05441_c), EC 1.3.1.0
   NADH + H+ + 9-methyl-trans-dec-2-enoyl-ACP => NAD + 9-methyl-decanoyl-ACP  (cytosol)
   Genes: 1423812_._3_._peg_._931

92. 9-methyl-decanoyl-ACP:malonyl-[acyl-carrier-protein] C-acyltransferase (decarboxylating) (rxn05396_c), EC 2.3.1.0
   Malonyl-acyl-carrierprotein- + 9-methyl-decanoyl-ACP => CO2 + ACP + 11-methyl-3-oxo-dodecanoyl-ACP  (cytosol)
   Genes: (1423812_._3_._peg_._1667 or 1423812_._3_._peg_._941) and 1423812_._3_._peg_._937

93. 11-methyl-3-oxo-dodecanoyl-ACP:NADP+ oxidoreductase (rxn05397_c), EC 1.1.1.0
   NADPH + H+ + 11-methyl-3-oxo-dodecanoyl-ACP => NADP + 11-methyl-3-hydroxy-dodecanoyl-ACP  (cytosol)

94. 11-methyl-3-hydroxy-dodecanoyl-ACP hydro-lyase (rxn05398_c), EC 4.2.1.0
   11-methyl-3-hydroxy-dodecanoyl-ACP => H2O + 11-methyl-trans-dodec-2-enoyl-ACP  (cytosol)

95. 11-methyl-trans-dodec-2-enoyl-ACP:NAD+ oxidoreductase (A-specific) (rxn05442_c), EC 1.3.1.0
   NADH + H+ + 11-methyl-trans-dodec-2-enoyl-ACP => NAD + 11-methyl-dodecanoyl-ACP  (cytosol)
   Genes: 1423812_._3_._peg_._931

96. 11-methyl-dodecanoyl-ACP:malonyl-[acyl-carrier-protein] C-acyltransferase (decarboxylating) (rxn05400_c), EC 2.3.1.0
   Malonyl-acyl-carrierprotein- + 11-methyl-dodecanoyl-ACP => CO2 + ACP + 13-methyl-3-oxo-tetra-decanoyl-ACP  (cytosol)
   Genes: (1423812_._3_._peg_._1667 or 1423812_._3_._peg_._941) and 1423812_._3_._peg_._937

97. 13-methyl-3-oxo-tetra-decanoyl-ACP:NADP+ oxidoreductase (rxn05401_c), EC 1.1.1.0
   NADPH + H+ + 13-methyl-3-oxo-tetra-decanoyl-ACP => NADP + 13-methyl-3-hydroxy-tetra-decanoyl-ACP  (cytosol)

98. 13-methyl-3-hydroxy-tetra-decanoyl-ACP hydro-lyase (rxn05402_c), EC 4.2.1.0
   13-methyl-3-hydroxy-tetra-decanoyl-ACP => H2O + 13-methyl-trans-tetra-dec-2-enoyl-ACP  (cytosol)

99. 13-methyl-trans-tetra-dec-2-enoyl-ACP:NAD+ oxidoreductase (A-specific) (rxn05443_c), EC 1.3.1.0
   NADH + H+ + 13-methyl-trans-tetra-dec-2-enoyl-ACP => NAD + 13-methyl-tetra-decanoyl-ACP  (cytosol)
   Genes: 1423812_._3_._peg_._931

100. 13-methyl-tetra-decanoyl-ACP:malonyl-[acyl-carrier-protein] C-acyltransferase (decarboxylating) (rxn05404_c), EC 2.3.1.0
   Malonyl-acyl-carrierprotein- + 13-methyl-tetra-decanoyl-ACP => CO2 + ACP + 15-methyl-3-oxo-hexa-decanoyl-ACP  (cytosol)
   Genes: (1423812_._3_._peg_._1667 or 1423812_._3_._peg_._941) and 1423812_._3_._peg_._937

101. 15-methyl-3-oxo-hexa-decanoyl-ACP:NADP+ oxidoreductase (rxn05405_c), EC 1.1.1.0
   NADPH + H+ + 15-methyl-3-oxo-hexa-decanoyl-ACP => NADP + 15-methyl-3-hydroxy-hexa-decanoyl-ACP  (cytosol)

102. 15-methyl-3-hydroxy-hexa-decanoyl-ACP hydro-lyase (rxn05406_c), EC 4.2.1.0
   15-methyl-3-hydroxy-hexa-decanoyl-ACP => H2O + 15-methyl-trans-hexa-dec-2-enoyl-ACP  (cytosol)

103. 15-methyl-trans-hexa-dec-2-enoyl-ACP:NAD+ oxidoreductase (A-specific) (rxn05444_c), EC 1.3.1.0
   NADH + H+ + 15-methyl-trans-hexa-dec-2-enoyl-ACP => NAD + 15-methyl-hexa-decanoyl-ACP  (cytosol)
   Genes: 1423812_._3_._peg_._931

104. 4-methyl-3-oxo-hexanoyl-ACP:NADP+ oxidoreductase (rxn05360_c), EC 1.1.1.0
   NADPH + H+ + 4-methyl-3-oxo-hexanoyl-ACP => NADP + 4-methyl-3-hydroxy-hexanoyl-ACP  (cytosol)

105. 4-methyl-3-hydroxy-hexanoyl-ACP hydro-lyase (rxn05361_c), EC 4.2.1.0
   4-methyl-3-hydroxy-hexanoyl-ACP => H2O + 4-methyl-trans-hex-2-enoyl-ACP  (cytosol)

106. 4-methyl-trans-hex-2-enoyl-ACP:NAD+ oxidoreductase (A-specific) (rxn05433_c), EC 1.3.1.0
   NADH + H+ + 4-methyl-trans-hex-2-enoyl-ACP => NAD + 4-methyl-hexanoyl-ACP  (cytosol)
   Genes: 1423812_._3_._peg_._931

107. 4-methyl-hexanoyl-ACP:malonyl-[acyl-carrier-protein] C-acyltransferase (decarboxylating) (rxn05363_c), EC 2.3.1.0
   Malonyl-acyl-carrierprotein- + 4-methyl-hexanoyl-ACP => CO2 + ACP + 6-methyl-3-oxo-octanoyl-ACP  (cytosol)
   Genes: (1423812_._3_._peg_._1667 or 1423812_._3_._peg_._941) and 1423812_._3_._peg_._937

108. 6-methyl-3-oxo-octanoyl-ACP:NADP+ oxidoreductase (rxn05364_c), EC 1.1.1.0
   NADPH + H+ + 6-methyl-3-oxo-octanoyl-ACP => NADP + 6-methyl-3-hydroxy-octanoyl-ACP  (cytosol)

109. 6-methyl-3-hydroxy-octanoyl-ACP hydro-lyase (rxn05365_c), EC 4.2.1.0
   6-methyl-3-hydroxy-octanoyl-ACP => H2O + 6-methyl-trans-oct-2-enoyl-ACP  (cytosol)

110. 6-methyl-trans-oct-2-enoyl-ACP:NAD+ oxidoreductase (A-specific) (rxn05434_c), EC 1.3.1.0
   NADH + H+ + 6-methyl-trans-oct-2-enoyl-ACP => NAD + 6-methyl-octanoyl-ACP  (cytosol)
   Genes: 1423812_._3_._peg_._931

111. 6-methyl-octanoyl-ACP:malonyl-[acyl-carrier-protein] C-acyltransferase (decarboxylating) (rxn05367_c), EC 2.3.1.0
   Malonyl-acyl-carrierprotein- + 6-methyl-octanoyl-ACP => CO2 + ACP + 8-methyl-3-oxo-decanoyl-ACP  (cytosol)
   Genes: (1423812_._3_._peg_._1667 or 1423812_._3_._peg_._941) and 1423812_._3_._peg_._937

112. 8-methyl-3-oxo-decanoyl-ACP:NADP+ oxidoreductase (rxn05368_c), EC 1.1.1.0
   NADPH + H+ + 8-methyl-3-oxo-decanoyl-ACP => NADP + 8-methyl-3-hydroxy-decanoyl-ACP  (cytosol)

113. 8-methyl-3-hydroxy-decanoyl-ACP hydro-lyase (rxn05369_c), EC 4.2.1.0
   8-methyl-3-hydroxy-decanoyl-ACP => H2O + 8-methyl-trans-dec-2-enoyl-ACP  (cytosol)

114. 8-methyl-trans-dec-2-enoyl-ACP:NAD+ oxidoreductase (A-specific) (rxn05435_c), EC 1.3.1.0
   NADH + H+ + 8-methyl-trans-dec-2-enoyl-ACP => NAD + 8-methyl-decanoyl-ACP  (cytosol)
   Genes: 1423812_._3_._peg_._931

115. 8-methyl-decanoyl-ACP:malonyl-[acyl-carrier-protein] C-acyltransferase (decarboxylating) (rxn05371_c), EC 2.3.1.0
   Malonyl-acyl-carrierprotein- + 8-methyl-decanoyl-ACP => CO2 + ACP + 10-methyl-3-oxo-dodecanoyl-ACP  (cytosol)
   Genes: (1423812_._3_._peg_._1667 or 1423812_._3_._peg_._941) and 1423812_._3_._peg_._937

116. 10-methyl-3-oxo-dodecanoyl-ACP:NADP+ oxidoreductase (rxn05372_c), EC 1.1.1.0
   NADPH + H+ + 10-methyl-3-oxo-dodecanoyl-ACP => NADP + 10-methyl-3-hydroxy-dodecanoyl-ACP  (cytosol)

117. 10-methyl-3-hydroxy-dodecanoyl-ACP hydro-lyase (rxn05373_c), EC 4.2.1.0
   10-methyl-3-hydroxy-dodecanoyl-ACP => H2O + 10-methyl-trans-dodec-2-enoyl-ACP  (cytosol)

118. 10-methyl-trans-dodec-2-enoyl-ACP:NAD+ oxidoreductase (A-specific) (rxn05436_c), EC 1.3.1.0
   NADH + H+ + 10-methyl-trans-dodec-2-enoyl-ACP => NAD + 10-methyl-dodecanoyl-ACP  (cytosol)
   Genes: 1423812_._3_._peg_._931

119. 10-methyl-dodecanoyl-ACP:malonyl-[acyl-carrier-protein] C-acyltransferase (decarboxylating) (rxn05375_c), EC 2.3.1.0
   Malonyl-acyl-carrierprotein- + 10-methyl-dodecanoyl-ACP => CO2 + ACP + 12-methyl-3-oxo-tetra-decanoyl-ACP  (cytosol)
   Genes: (1423812_._3_._peg_._1667 or 1423812_._3_._peg_._941) and 1423812_._3_._peg_._937

120. 12-methyl-3-oxo-tetra-decanoyl-ACP:NADP+ oxidoreductase (rxn05376_c), EC 1.1.1.0
   NADPH + H+ + 12-methyl-3-oxo-tetra-decanoyl-ACP => NADP + 12-methyl-3-hydroxy-tetra-decanoyl-ACP  (cytosol)

121. 12-methyl-3-hydroxy-tetra-decanoyl-ACP hydro-lyase (rxn05377_c), EC 4.2.1.0
   12-methyl-3-hydroxy-tetra-decanoyl-ACP => H2O + 12-methyl-trans-tetra-dec-2-enoyl-ACP  (cytosol)

122. 12-methyl-trans-tetra-dec-2-enoyl-ACP:NAD+ oxidoreductase (A-specific) (rxn05437_c), EC 1.3.1.0
   NADH + H+ + 12-methyl-trans-tetra-dec-2-enoyl-ACP => NAD + 12-methyl-tetra-decanoyl-ACP  (cytosol)
   Genes: 1423812_._3_._peg_._931

123. 12-methyl-tetra-decanoyl-ACP:malonyl-[acyl-carrier-protein] C-acyltransferase (decarboxylating) (rxn05379_c), EC 2.3.1.0
   Malonyl-acyl-carrierprotein- + 12-methyl-tetra-decanoyl-ACP => CO2 + ACP + 14-methyl-3-oxo-hexa-decanoyl-ACP  (cytosol)
   Genes: (1423812_._3_._peg_._1667 or 1423812_._3_._peg_._941) and 1423812_._3_._peg_._937

124. 14-methyl-3-oxo-hexa-decanoyl-ACP:NADP+ oxidoreductase (rxn05380_c), EC 1.1.1.0
   NADPH + H+ + 14-methyl-3-oxo-hexa-decanoyl-ACP => NADP + 14-methyl-3-hydroxy-hexa-decanoyl-ACP  (cytosol)

125. 14-methyl-3-hydroxy-hexa-decanoyl-ACP hydro-lyase (rxn05381_c), EC 4.2.1.0
   14-methyl-3-hydroxy-hexa-decanoyl-ACP => H2O + 14-methyl-trans-hexa-dec-2-enoyl-ACP  (cytosol)

126. 14-methyl-trans-hexa-dec-2-enoyl-ACP:NAD+ oxidoreductase (A-specific) (rxn05438_c), EC 1.3.1.0
   NADH + H+ + 14-methyl-trans-hexa-dec-2-enoyl-ACP => NAD + 14-methyl-hexa-decanoyl-ACP  (cytosol)
   Genes: 1423812_._3_._peg_._931

127. DNA replication (rxn13783_c)
   => DNA replication  (cytosol)
   Genes: 1423812_._3_._peg_._1049 and 1423812_._3_._peg_._1055 and 1423812_._3_._peg_._1411 and 1423812_._3_._peg_._1461 and 1423812_._3_._peg_._1476 and 1423812_._3_._peg_._1540 and 1423812_._3_._peg_._1723 and 1423812_._3_._peg_._1732 and 1423812_._3_._peg_._1733 and 1423812_._3_._peg_._1741 and 1423812_._3_._peg_._2055 and 1423812_._3_._peg_._2056 and 1423812_._3_._peg_._2059 and 1423812_._3_._peg_._2060 and 1423812_._3_._peg_._2062 and 1423812_._3_._peg_._593 and 1423812_._3_._peg_._598 and 1423812_._3_._peg_._599 and 1423812_._3_._peg_._698

128. ATP:guanidinoethyyl-methyl-phosphate phosphotransferase (rxn03046_c), EC 2.7.3.7
   ATP + Guanidinoethyl methyl phosphate <=> ADP + H+ + N'-Phosphoguanidinoethyl methyl phosphate  (cytosol)
   Genes: 1423812_._3_._peg_._150

129. O-Succinylbenzoyl-CoA 1,4-dihydroxy-2-naphthoate-lyase (rxn02898_c), EC 4.1.3.36
   Succinylbenzoyl-CoA => CoA + 1-4-Dihydroxy-2-naphthoate  (cytosol)
   Genes: 1423812_._3_._peg_._2034

130. ATP:D-ribose-5-phosphate 1-phosphotransferase (rxn00771_c), EC 2.7.1.18
   ATP + H+ + ribose-5-phosphate <=> ADP + Ribose 1,5-bisphosphate  (cytosol)
   Genes: 1423812_._3_._peg_._184

131. rxn03463 (rxn03463_c), EC 2.4.99.8
   CMP-N-acetylneuraminate + GT1a <=> CMP + H+ + GQ1  (cytosol)
   Genes: 1423812_._3_._peg_._1821

132. ATP:nucleoside-phosphate phosphotransferase (rxn05814_c), EC 2.7.4.4
   ATP + Nucleoside phosphate <=> ADP + NDP  (cytosol)
   Genes: 1423812_._3_._peg_._1458

133. myristoyl-lipoteichoic acid synthesis (n=24), unlinked, D-alanine substituted (rxn10317_c)
   24 ATP + 24 D-Alanine + Myristoyllipoteichoic acid (n=24), linked, unsubstituted => 24 PPi + 24 AMP + 50 H+ + Myristoyllipoteichoic acid (n=24), linked, D-alanine substituted  (cytosol)
   Genes: 1423812_._3_._peg_._913

134. Methyltransferase (rxn11944_c), EC 2.1.1.-
   S-Adenosyl-L-methionine + Tetrahydropteroyltri-L-glutamate => S-Adenosyl-homocysteine + H+ + 5-Methyltetrahydropteroyltri-L-glutamate  (cytosol)
   Genes: 1423812_._3_._peg_._198

135. S-Adenosyl-L-methionine:unsaturated-phospholipid methyltransferase (methenylating) (rxn06372_c), EC 2.1.1.16
   S-Adenosyl-L-methionine + Phospholipid olefinic fatty acid <=> S-Adenosyl-homocysteine + H+ + Phospholipid methylene fatty acid  (cytosol)
   Genes: 1423812_._3_._peg_._462

136. diacylglycerol kinase (n-C14:1) (rxn08296_c), EC 2.7.1.107
   ATP + 1,2-Diacyl-sn-glycerol ditetradec-7-enoyl <=> ADP + 1,2-ditetradec-7-enoyl-sn-glycerol 3-phosphate  (cytosol)
   Genes: 1423812_._3_._peg_._1757

137. CDP-diacylglycerol synthetase (n-C14:1) (rxn08308_c), EC 2.7.7.41
   CTP + 1,2-ditetradec-7-enoyl-sn-glycerol 3-phosphate <=> PPi + H+ + CDP-1,2-ditetradec-7-enoylglycerol  (cytosol)
   Genes: 1423812_._3_._peg_._1805